AGORA2 Helicobacter pylori Hp H 45: Tyrosine metabolism
Organism: Helicobacter pylori Hp H 45
6 reactions and 6 genes.
Reactions are grouped by the subsystem they have in other AGORA2 strains.

1. 3, 4-Dihydroxyphenylethyleneglycol:NAD+ Oxidoreductase (34DHOXPEGOX), EC 1.1.1.1
   3,4-Dihydroxymandelaldehyde + H+ + NADH ⇌ 3,4-Dihydroxyphenylethyleneglycol + NAD+  (cytoplasm)
   Genes: AYS09_RS02230

2. Arogenate dehydrogenase (NAD+) (L_AROND), EC 1.3.1.43
   L-Arogenate + NAD+ ⇌ CO2 + NADH + L-tyrosine  (cytoplasm)
   Genes: 992050.3.1293_24.peg

3. Tyrosine Transaminase (TYRTA), EC 2.6.1.1, 2.6.1.5, 2.6.1.57, 2.6.1.9
   2-Oxoglutarate + L-tyrosine ⇌ 3-(4-hydroxyphenyl)pyruvate + L-glutamate  (cytoplasm)
   Genes: 992050.3.716_10_21.peg

4. prephenate dehydrogenase (PPND), EC 1.3.1.12
   NAD+ + Prephenate → 3-(4-hydroxyphenyl)pyruvate + CO2 + NADH  (cytoplasm)
   Genes: 992050.3.1293_24.peg

5. PrephenateNADP+ oxidoreductase(decarboxylating) (PPND2), EC 1.3.1.13
   NADP+ + Prephenate → 3-(4-hydroxyphenyl)pyruvate + CO2 + NADPH  (cytoplasm)
   Genes: AYS09_RS06205 or WP_000643509.1

6. ATP:[protein]-L-tyrosine O-phosphotransferase (receptor-type) (PTPT)
   ATP + H+ + Protein tyrosine ⇌ Protein Tyrosine Phosphate + ADP  (cytoplasm)
   Genes: WP_001168632.1

Genes: AYS09_RS02230, 992050.3.1293_24.peg, AYS09_RS06205, WP_000643509.1, WP_001168632.1, 992050.3.716_10_21.peg